Fatty acid synthesis in Streptococcus pneumoniae GA47562
Subsystem of AGORA2 Streptococcus pneumoniae GA47562, a genome-scale metabolic model of Streptococcus pneumoniae GA47562, version 2.01. It holds 92 reactions and 3 genes.

1. 10-methyl-undecanoyl-ACPmalonyl-[acyl-carrier-protein] C-acyltransferase (decarboxylating) (3OAS10M11), EC 2.3.1.41
   10-methyl-undecanoyl-ACP + proton + Malonyl-[acyl-carrier protein] -> 12-methyl-3-oxo-tridecanoyl-ACP + acyl carrier protein + Carbon dioxide  (cytosol)
   Genes: CN18_RS04955 and CN18_RS04930

2. 12-methyl-3-oxo-tridecanoyl-ACPNADP+ oxidoreductase (3OAR12M13), EC 1.1.1.100
   12-methyl-3-oxo-tridecanoyl-ACP + proton + Nicotinamide adenine dinucleotide phosphate - reduced <-> 12-methyl-3-hydroxy-tridecanoyl-ACP + Nicotinamide adenine dinucleotide phosphate  (cytosol)
   Genes: CN18_RS04950

3. 12-methyl-tridecanoyl-ACPmalonyl-[acyl-carrier-protein] C-acyltransferase (decarboxylating) (3OAS12M13), EC 2.3.1.41
   12-methyl-tridecanoyl-ACP + proton + Malonyl-[acyl-carrier protein] -> 14-methyl-3-oxo-pentadecanoyl-ACP + acyl carrier protein + Carbon dioxide  (cytosol)
   Genes: CN18_RS04955 and CN18_RS04930

4. 14-methyl-3-oxo-pentadecanoyl-ACPNADP+ oxidoreductase (3OAR14M15), EC 1.1.1.100
   14-methyl-3-oxo-pentadecanoyl-ACP + proton + Nicotinamide adenine dinucleotide phosphate - reduced <-> 14-methyl-3-hydroxy-pentadecanoyl-ACP + Nicotinamide adenine dinucleotide phosphate  (cytosol)
   Genes: CN18_RS04950

5. 2-methylpropionyl-ACPmalonyl-[acyl-carrier-protein] C-acyltransferase (decarboxylating) (3OAS2M3), EC 2.3.1.41
   2-methylpropionyl-ACP,isobutyryl-ACP + proton + Malonyl-[acyl-carrier protein] -> 4-methyl-3-oxo-pentanoyl-ACP + acyl carrier protein + Carbon dioxide  (cytosol)
   Genes: CN18_RS04930 and CN18_RS04955

6. 4-methyl-3-oxo-pentanoyl-ACPNADP+ oxidoreductase (3OAR4M5), EC 1.1.1.100
   4-methyl-3-oxo-pentanoyl-ACP + proton + Nicotinamide adenine dinucleotide phosphate - reduced <-> 4-methyl-3-hydroxy-pentanoyl-ACP + Nicotinamide adenine dinucleotide phosphate  (cytosol)
   Genes: CN18_RS04950

7. 3-methylbutanoyl-ACPmalonyl-[acyl-carrier-protein] C-acyltransferase (decarboxylating) (3OAS3M4), EC 2.3.1.41
   3-methylbutanoyl-ACP,isovaleryl-ACP + proton + Malonyl-[acyl-carrier protein] -> 5-methyl-3-oxo-hexanoyl-ACP + acyl carrier protein + Carbon dioxide  (cytosol)
   Genes: CN18_RS04930 and CN18_RS04955

8. 5-methyl-3-oxo-hexanoyl-ACPNADP+ oxidoreductase (3OAR5M6), EC 1.1.1.100
   5-methyl-3-oxo-hexanoyl-ACP + proton + Nicotinamide adenine dinucleotide phosphate - reduced <-> 5-methyl-3-hydroxy-hexanoyl-ACP + Nicotinamide adenine dinucleotide phosphate  (cytosol)
   Genes: CN18_RS04950

9. 5-methyl-3-hydroxy-hexanoyl-ACP hydro-lyase (3HAD5M6), EC 4.2.1.59
   5-methyl-3-hydroxy-hexanoyl-ACP -> 5-methyl-trans-hex-2-enoyl-ACP + Water  (cytosol)

10. 5mthex2eACP[c][e]:nad[c]P+ oxidoreductase (A-specific) (EAR5M6), EC 1.3.1.10
   5-methyl-trans-hex-2-enoyl-ACP + proton + Nicotinamide adenine dinucleotide phosphate - reduced -> 5-methyl-hexanoyl-ACP + Nicotinamide adenine dinucleotide phosphate  (cytosol)

11. 5-methyl-hexanoyl-ACPmalonyl-[acyl-carrier-protein] C-acyltransferase (decarboxylating) (3OAS5M6), EC 2.3.1.41
   5-methyl-hexanoyl-ACP + proton + Malonyl-[acyl-carrier protein] -> 7-methyl-3-oxo-octanoyl-ACP + acyl carrier protein + Carbon dioxide  (cytosol)
   Genes: CN18_RS04955 and CN18_RS04930

12. 7-methyl-3-oxo-octanoyl-ACPNADP+ oxidoreductase (3OAR7M8), EC 1.1.1.100
   7-methyl-3-oxo-octanoyl-ACP + proton + Nicotinamide adenine dinucleotide phosphate - reduced <-> 7-methyl-3-hydroxy-octanoyl-ACP + Nicotinamide adenine dinucleotide phosphate  (cytosol)
   Genes: CN18_RS04950

13. 7-methyl-3-hydroxy-octanoyl-ACP hydro-lyase (3HAD7M8), EC 4.2.1.59
   7-methyl-3-hydroxy-octanoyl-ACP -> 7-methyl-trans-oct-2-enoyl-ACP + Water  (cytosol)

14. 7mtoct2eACP[c][e]:nad[c]P+ oxidoreductase (A-specific) (EAR7M8), EC 1.3.1.10
   7-methyl-trans-oct-2-enoyl-ACP + proton + Nicotinamide adenine dinucleotide phosphate - reduced -> 7-methyl-octanoyl-ACP + Nicotinamide adenine dinucleotide phosphate  (cytosol)

15. 7-methyl-octanoyl-ACPmalonyl-[acyl-carrier-protein] C-acyltransferase (decarboxylating) (3OAS7M8), EC 2.3.1.41
   7-methyl-octanoyl-ACP + proton + Malonyl-[acyl-carrier protein] -> 9-methyl-3-oxo-decanoyl-ACP + acyl carrier protein + Carbon dioxide  (cytosol)
   Genes: CN18_RS04955 and CN18_RS04930

16. 9-methyl-3-oxo-decanoyl-ACPNADP+ oxidoreductase (3OAR9M10), EC 1.1.1.100
   9-methyl-3-oxo-decanoyl-ACP + proton + Nicotinamide adenine dinucleotide phosphate - reduced <-> 9-methyl-3-hydroxy-decanoyl-ACP + Nicotinamide adenine dinucleotide phosphate  (cytosol)
   Genes: CN18_RS04950

17. 9-methyl-3-hydroxy-decanoyl-ACP hydro-lyase (3HAD9M10), EC 4.2.1.59
   9-methyl-3-hydroxy-decanoyl-ACP -> 9-methyl-trans-dec-2-enoyl-ACP + Water  (cytosol)

18. 9-methyl-trans-dec-2-enoyl-ACPNAD+ oxidoreductase (A-specific) (EAR9M10x), EC 1.3.1.9
   9-methyl-trans-dec-2-enoyl-ACP + proton + Nicotinamide adenine dinucleotide - reduced -> 9-methyl-decanoyl-ACP + Nicotinamide adenine dinucleotide  (cytosol)

19. 9-methyl-decanoyl-ACPmalonyl-[acyl-carrier-protein] C-acyltransferase (decarboxylating) (3OAS9M10), EC 2.3.1.41
   9-methyl-decanoyl-ACP + proton + Malonyl-[acyl-carrier protein] -> 11-methyl-3-oxo-dodecanoyl-ACP + acyl carrier protein + Carbon dioxide  (cytosol)
   Genes: CN18_RS04930 and CN18_RS04955

20. 11-methyl-3-oxo-dodecanoyl-ACPNADP+ oxidoreductase (3OAR11M12), EC 1.1.1.100
   11-methyl-3-oxo-dodecanoyl-ACP + proton + Nicotinamide adenine dinucleotide phosphate - reduced <-> 11-methyl-3-hydroxy-dodecanoyl-ACP + Nicotinamide adenine dinucleotide phosphate  (cytosol)
   Genes: CN18_RS04950

21. 11-methyl-3-hydroxy-dodecanoyl-ACP hydro-lyase (3HAD11M12), EC 4.2.1.59
   11-methyl-3-hydroxy-dodecanoyl-ACP -> 11-methyl-trans-dodec-2-enoyl-ACP + Water  (cytosol)

22. 11-methyl-trans-dodec-2-enoyl-ACPNAD+ oxidoreductase (A-specific) (EAR11M12x), EC 1.3.1.9
   11-methyl-trans-dodec-2-enoyl-ACP + proton + Nicotinamide adenine dinucleotide - reduced -> 11-methyl-dodecanoyl-ACP + Nicotinamide adenine dinucleotide  (cytosol)

23. 11-methyl-dodecanoyl-ACPmalonyl-[acyl-carrier-protein] C-acyltransferase (decarboxylating) (3OAS11M12), EC 2.3.1.41
   11-methyl-dodecanoyl-ACP + proton + Malonyl-[acyl-carrier protein] -> 13-methyl-3-oxo-tetra-decanoyl-ACP + acyl carrier protein + Carbon dioxide  (cytosol)
   Genes: CN18_RS04955 and CN18_RS04930

24. 13-methyl-3-oxo-tetra-decanoyl-ACPNADP+ oxidoreductase (3OAR13M14), EC 1.1.1.100
   13-methyl-3-oxo-tetra-decanoyl-ACP + proton + Nicotinamide adenine dinucleotide phosphate - reduced <-> 13-methyl-3-hydroxy-tetra-decanoyl-ACP + Nicotinamide adenine dinucleotide phosphate  (cytosol)
   Genes: CN18_RS04950

25. 13-methyl-3-hydroxy-tetra-decanoyl-ACP hydro-lyase (3HAD13M14), EC 4.2.1.59
   13-methyl-3-hydroxy-tetra-decanoyl-ACP -> 13-methyl-trans-tetra-dec-2-enoyl-ACP + Water  (cytosol)

26. 13-methyl-trans-tetra-dec-2-enoyl-ACPNAD+ oxidoreductase (A-specific) (EAR13M14x), EC 1.3.1.9
   13-methyl-trans-tetra-dec-2-enoyl-ACP + proton + Nicotinamide adenine dinucleotide - reduced -> 13-methyl-tetra-decanoyl-ACP + Nicotinamide adenine dinucleotide  (cytosol)

27. 13-methyl-tetra-decanoyl-ACPmalonyl-[acyl-carrier-protein] C-acyltransferase (decarboxylating) (3OAS13M14), EC 2.3.1.41
   13-methyl-tetra-decanoyl-ACP + proton + Malonyl-[acyl-carrier protein] -> 15-methyl-3-oxo-hexa-decanoyl-ACP + acyl carrier protein + Carbon dioxide  (cytosol)
   Genes: CN18_RS04955 and CN18_RS04930

28. 15-methyl-3-oxo-hexa-decanoyl-ACPNADP+ oxidoreductase (3OAR15M16), EC 1.1.1.100
   15-methyl-3-oxo-hexa-decanoyl-ACP + proton + Nicotinamide adenine dinucleotide phosphate - reduced <-> 15-methyl-3-hydroxy-hexa-decanoyl-ACP + Nicotinamide adenine dinucleotide phosphate  (cytosol)
   Genes: CN18_RS04950

29. 15-methyl-3-hydroxy-hexa-decanoyl-ACP hydro-lyase (3HAD15M16), EC 4.2.1.59
   15-methyl-3-hydroxy-hexa-decanoyl-ACP -> 15-methyl-trans-hexa-dec-2-enoyl-ACP + Water  (cytosol)

30. 15mtpalm2eACP[c][e]:nad[c]P+ oxidoreductase (A-specific) (EAR15M16), EC 1.3.1.10
   15-methyl-trans-hexa-dec-2-enoyl-ACP + proton + Nicotinamide adenine dinucleotide phosphate - reduced -> 15-methyl-hexa-decanoyl-ACP + Nicotinamide adenine dinucleotide phosphate  (cytosol)

31. 4-methyl-3-oxo-hexanoyl-ACPmalonyl-[acyl-carrier-protein] C-acyltransferase (decarboxylating) (3OAS4M3O6), EC 2.3.1.41
   2-methylbutanoyl-ACP,2-methylbutyryl-ACP + proton + Malonyl-[acyl-carrier protein] -> 4-methyl-3-oxo-hexanoyl-ACP + acyl carrier protein + Carbon dioxide  (cytosol)
   Genes: CN18_RS04955 and CN18_RS04930

32. 4-methyl-3-oxo-hexanoyl-ACPNADP+ oxidoreductase (3OAR4M6), EC 1.1.1.100
   4-methyl-3-oxo-hexanoyl-ACP + proton + Nicotinamide adenine dinucleotide phosphate - reduced <-> 4-methyl-3-hydroxy-hexanoyl-ACP + Nicotinamide adenine dinucleotide phosphate  (cytosol)
   Genes: CN18_RS04950

33. 4-methyl-3-hydroxy-hexanoyl-ACP hydro-lyase (3HAD4M6), EC 4.2.1.59
   4-methyl-3-hydroxy-hexanoyl-ACP -> 4-methyl-trans-hex-2-enoyl-ACP + Water  (cytosol)

34. 4mthex2eACP[c][e]:nad[c]P+ oxidoreductase (A-specific) (EAR4M6), EC 1.3.1.10
   4-methyl-trans-hex-2-enoyl-ACP + proton + Nicotinamide adenine dinucleotide phosphate - reduced -> 4-methyl-hexanoyl-ACP + Nicotinamide adenine dinucleotide phosphate  (cytosol)

35. 4-methyl-hexanoyl-ACPmalonyl-[acyl-carrier-protein] C-acyltransferase (decarboxylating) (3OAS4M6), EC 2.3.1.41
   4-methyl-hexanoyl-ACP + proton + Malonyl-[acyl-carrier protein] -> 6-methyl-3-oxo-octanoyl-ACP + acyl carrier protein + Carbon dioxide  (cytosol)
   Genes: CN18_RS04955 and CN18_RS04930

36. 6-methyl-3-oxo-octanoyl-ACPNADP+ oxidoreductase (3OAR6M8), EC 1.1.1.100
   6-methyl-3-oxo-octanoyl-ACP + proton + Nicotinamide adenine dinucleotide phosphate - reduced <-> 6-methyl-3-hydroxy-octanoyl-ACP + Nicotinamide adenine dinucleotide phosphate  (cytosol)
   Genes: CN18_RS04950

37. 6-methyl-3-hydroxy-octanoyl-ACP hydro-lyase (3HAD6M8), EC 4.2.1.59
   6-methyl-3-hydroxy-octanoyl-ACP -> 6-methyl-trans-oct-2-enoyl-ACP + Water  (cytosol)

38. 6-methyl-trans-oct-2-enoyl-ACPNAD+ oxidoreductase (A-specific) (EAR6M8x), EC 1.3.1.9
   6-methyl-trans-oct-2-enoyl-ACP + proton + Nicotinamide adenine dinucleotide - reduced -> 6-methyl-octanoyl-ACP + Nicotinamide adenine dinucleotide  (cytosol)

39. 6-methyl-octanoyl-ACPmalonyl-[acyl-carrier-protein] C-acyltransferase (decarboxylating) (3OAS6M8), EC 2.3.1.41
   6-methyl-octanoyl-ACP + proton + Malonyl-[acyl-carrier protein] -> 8-methyl-3-oxo-decanoyl-ACP + acyl carrier protein + Carbon dioxide  (cytosol)
   Genes: CN18_RS04930 and CN18_RS04955

40. 8-methyl-3-oxo-decanoyl-ACPNADP+ oxidoreductase (3OAR8M10), EC 1.1.1.100
   8-methyl-3-oxo-decanoyl-ACP + proton + Nicotinamide adenine dinucleotide phosphate - reduced <-> 8-methyl-3-hydroxy-decanoyl-ACP + Nicotinamide adenine dinucleotide phosphate  (cytosol)
   Genes: CN18_RS04950

41. 8-methyl-3-hydroxy-decanoyl-ACP hydro-lyase (3HAD8M10), EC 4.2.1.59
   8-methyl-3-hydroxy-decanoyl-ACP -> 8-methyl-trans-dec-2-enoyl-ACP + Water  (cytosol)

42. 8-methyl-trans-dec-2-enoyl-ACPNAD+ oxidoreductase (A-specific) (EAR8M10x), EC 1.3.1.9
   8-methyl-trans-dec-2-enoyl-ACP + proton + Nicotinamide adenine dinucleotide - reduced -> 8-methyl-decanoyl-ACP + Nicotinamide adenine dinucleotide  (cytosol)

43. 8-methyl-decanoyl-ACPmalonyl-[acyl-carrier-protein] C-acyltransferase (decarboxylating) (3OAS8M10), EC 2.3.1.41
   8-methyl-decanoyl-ACP + proton + Malonyl-[acyl-carrier protein] -> 10-methyl-3-oxo-dodecanoyl-ACP + acyl carrier protein + Carbon dioxide  (cytosol)
   Genes: CN18_RS04955 and CN18_RS04930

44. 10-methyl-3-oxo-dodecanoyl-ACPNADP+ oxidoreductase (3OAR10M12), EC 1.1.1.100
   10-methyl-3-oxo-dodecanoyl-ACP + proton + Nicotinamide adenine dinucleotide phosphate - reduced <-> 10-methyl-3-hydroxy-dodecanoyl-ACP + Nicotinamide adenine dinucleotide phosphate  (cytosol)
   Genes: CN18_RS04950

45. 10-methyl-3-hydroxy-dodecanoyl-ACP hydro-lyase (3HAD10M12), EC 4.2.1.59
   10-methyl-3-hydroxy-dodecanoyl-ACP -> 10-methyl-trans-dodec-2-enoyl-ACP + Water  (cytosol)

46. 10mtddec2eACP[c][e]:nad[c]P+ oxidoreductase (A-specific) (EAR10M12), EC 1.3.1.10
   10-methyl-trans-dodec-2-enoyl-ACP + proton + Nicotinamide adenine dinucleotide phosphate - reduced -> 10-methyl-dodecanoyl-ACP + Nicotinamide adenine dinucleotide phosphate  (cytosol)

47. 10-methyl-dodecanoyl-ACPmalonyl-[acyl-carrier-protein] C-acyltransferase (decarboxylating) (3OAS10M12), EC 2.3.1.41
   10-methyl-dodecanoyl-ACP + proton + Malonyl-[acyl-carrier protein] -> 12-methyl-3-oxo-tetra-decanoyl-ACP + acyl carrier protein + Carbon dioxide  (cytosol)
   Genes: CN18_RS04930 and CN18_RS04955

48. 12-methyl-3-oxo-tetra-decanoyl-ACPNADP+ oxidoreductase (3OAR12M14), EC 1.1.1.100
   12-methyl-3-oxo-tetra-decanoyl-ACP + proton + Nicotinamide adenine dinucleotide phosphate - reduced <-> 12-methyl-3-hydroxy-tetra-decanoyl-ACP + Nicotinamide adenine dinucleotide phosphate  (cytosol)
   Genes: CN18_RS04950

49. 12-methyl-3-hydroxy-tetra-decanoyl-ACP hydro-lyase (3HAD12M14), EC 4.2.1.59
   12-methyl-3-hydroxy-tetra-decanoyl-ACP -> 12-methyl-trans-tetra-dec-2-enoyl-ACP + Water  (cytosol)

50. 12-methyl-trans-tetra-dec-2-enoyl-ACPNAD+ oxidoreductase (A-specific) (EAR12M14x), EC 1.3.1.9
   12-methyl-trans-tetra-dec-2-enoyl-ACP + proton + Nicotinamide adenine dinucleotide - reduced -> 12-methyl-tetra-decanoyl-ACP + Nicotinamide adenine dinucleotide  (cytosol)

51. 12-methyl-tetra-decanoyl-ACPmalonyl-[acyl-carrier-protein] C-acyltransferase (decarboxylating) (3OAS12M14), EC 2.3.1.41
   12-methyl-tetra-decanoyl-ACP + proton + Malonyl-[acyl-carrier protein] -> 14-methyl-3-oxo-hexa-decanoyl-ACP + acyl carrier protein + Carbon dioxide  (cytosol)
   Genes: CN18_RS04955 and CN18_RS04930

52. 14-methyl-3-oxo-hexa-decanoyl-ACPNADP+ oxidoreductase (3OAR14M16), EC 1.1.1.100
   14-methyl-3-oxo-hexa-decanoyl-ACP + proton + Nicotinamide adenine dinucleotide phosphate - reduced <-> 14-methyl-3-hydroxy-hexa-decanoyl-ACP + Nicotinamide adenine dinucleotide phosphate  (cytosol)
   Genes: CN18_RS04950

53. 14-methyl-3-hydroxy-hexa-decanoyl-ACP hydro-lyase (3HAD14M16), EC 4.2.1.59
   14-methyl-3-hydroxy-hexa-decanoyl-ACP -> 14-methyl-trans-hexa-dec-2-enoyl-ACP + Water  (cytosol)

54. 14mtpalm2eACP[c][e]:nad[c]P+ oxidoreductase (A-specific) (EAR14M16), EC 1.3.1.10
   14-methyl-trans-hexa-dec-2-enoyl-ACP + proton + Nicotinamide adenine dinucleotide phosphate - reduced -> 14-methyl-hexa-decanoyl-ACP + Nicotinamide adenine dinucleotide phosphate  (cytosol)

55. 4-methyl-pentanoyl-ACPmalonyl-[acyl-carrier-protein] C-acyltransferase (decarboxylating) (3OAS4M5), EC 2.3.1.41
   4-methyl-pentanoyl-ACP + proton + Malonyl-[acyl-carrier protein] -> 6-methyl-3-oxo-heptanoyl-ACP + acyl carrier protein + Carbon dioxide  (cytosol)
   Genes: CN18_RS04955 and CN18_RS04930

56. 6-methyl-3-oxo-heptanoyl-ACPNADP+ oxidoreductase (3OAR6M7), EC 1.1.1.100
   6-methyl-3-oxo-heptanoyl-ACP + proton + Nicotinamide adenine dinucleotide phosphate - reduced <-> 6-methyl-3-hydroxy-heptanoyl-ACP + Nicotinamide adenine dinucleotide phosphate  (cytosol)
   Genes: CN18_RS04950

57. 6-methyl-heptanoyl-ACPmalonyl-[acyl-carrier-protein] C-acyltransferase (decarboxylating) (3OAS6M7), EC 2.3.1.41
   6-methyl-heptanoyl-ACP + proton + Malonyl-[acyl-carrier protein] -> 8-methyl-3-oxo-nonanoyl-ACP + acyl carrier protein + Carbon dioxide  (cytosol)
   Genes: CN18_RS04955 and CN18_RS04930

58. 8-methyl-3-oxo-nonanoyl-ACPNADP+ oxidoreductase (3OAR8M9), EC 1.1.1.100
   8-methyl-3-oxo-nonanoyl-ACP + proton + Nicotinamide adenine dinucleotide phosphate - reduced <-> 8-methyl-3-hydroxy-nonanoyl-ACP + Nicotinamide adenine dinucleotide phosphate  (cytosol)
   Genes: CN18_RS04950

59. 8-methyl-nonanoyl-ACPmalonyl-[acyl-carrier-protein] C-acyltransferase (decarboxylating) (3OAS8M9), EC 2.3.1.41
   8-methyl-nonanoyl-ACP + proton + Malonyl-[acyl-carrier protein] -> 10-methyl-3-oxo-undecanoyl-ACP + acyl carrier protein + Carbon dioxide  (cytosol)
   Genes: CN18_RS04955 and CN18_RS04930

60. 10-methyl-3-oxo-undecanoyl-ACPNADP+ oxidoreductase (3OAR10M11), EC 1.1.1.100
   10-methyl-3-oxo-undecanoyl-ACP + proton + Nicotinamide adenine dinucleotide phosphate - reduced <-> 10-methyl-3-hydroxy-undecanoyl-ACP + Nicotinamide adenine dinucleotide phosphate  (cytosol)
   Genes: CN18_RS04950

61. beta-ketoacyl-ACP synthase (KAS14), EC 2.3.1.41
   Acetyl-ACP + proton + Malonyl-[acyl-carrier protein] -> acyl carrier protein + Acetoacetyl-ACP + Carbon dioxide  (cytosol)
   Genes: CN18_RS04955 and CN18_RS04930

62. 3-oxoacyl-[acyl-carrier-protein] reductase (n-C4:0) (3OAR40), EC 1.1.1.100
   Acetoacetyl-ACP + proton + Nicotinamide adenine dinucleotide phosphate - reduced <-> (3R)-3-Hydroxyacyl-[acyl-carrier protein] + Nicotinamide adenine dinucleotide phosphate  (cytosol)
   Genes: CN18_RS04950

63. 3-hydroxyacyl-[acyl-carrier-protein] dehydratase (n-C4:0) (3HAD40), EC 4.2.1.59
   (3R)-3-Hydroxyacyl-[acyl-carrier protein] -> But-2-enoyl-[acyl-carrier protein] + Water  (cytosol)

64. enoyl-[acyl-carrier-protein] reductase (NADH) (n-C4:0) (EAR40x), EC 1.3.1.9
   But-2-enoyl-[acyl-carrier protein] + proton + Nicotinamide adenine dinucleotide - reduced -> Butyryl-ACP (n-C4:0ACP) + Nicotinamide adenine dinucleotide  (cytosol)

65. 3-oxoacyl-[acyl-carrier-protein] synthase (n-C6:0) (3OAS60), EC 2.3.1.41
   Butyryl-ACP (n-C4:0ACP) + proton + Malonyl-[acyl-carrier protein] -> 3-Oxohexanoyl-[acyl-carrier protein] + acyl carrier protein + Carbon dioxide  (cytosol)
   Genes: CN18_RS04955 and CN18_RS04930

66. 3-oxoacyl-[acyl-carrier-protein] reductase (n-C6:0) (3OAR60), EC 1.1.1.100
   3-Oxohexanoyl-[acyl-carrier protein] + proton + Nicotinamide adenine dinucleotide phosphate - reduced <-> (R)-3-Hydroxyhexanoyl-[acyl-carrier protein] + Nicotinamide adenine dinucleotide phosphate  (cytosol)
   Genes: CN18_RS04950

67. 3-hydroxyacyl-[acyl-carrier-protein] dehydratase (n-C6:0) (3HAD60), EC 4.2.1.59
   (R)-3-Hydroxyhexanoyl-[acyl-carrier protein] -> Water + trans-Hex-2-enoyl-[acyl-carrier protein]  (cytosol)

68. enoyl-[acyl-carrier-protein] reductase (NADH) (n-C6:0) (EAR60x), EC 1.3.1.9
   proton + Nicotinamide adenine dinucleotide - reduced + trans-Hex-2-enoyl-[acyl-carrier protein] -> Hexanoyl-ACP (n-C6:0ACP) + Nicotinamide adenine dinucleotide  (cytosol)

69. 3-oxoacyl-[acyl-carrier-protein] synthase (n-C8:0) (3OAS80), EC 2.3.1.41
   proton + Hexanoyl-ACP (n-C6:0ACP) + Malonyl-[acyl-carrier protein] -> 3-Oxooctanoyl-[acyl-carrier protein] + acyl carrier protein + Carbon dioxide  (cytosol)
   Genes: CN18_RS04955 and CN18_RS04930

70. 3-oxoacyl-[acyl-carrier-protein] reductase (n-C8:0) (3OAR80), EC 1.1.1.100
   3-Oxooctanoyl-[acyl-carrier protein] + proton + Nicotinamide adenine dinucleotide phosphate - reduced <-> (R)-3-Hydroxyoctanoyl-[acyl-carrier protein] + Nicotinamide adenine dinucleotide phosphate  (cytosol)
   Genes: CN18_RS04950

71. 3-hydroxyacyl-[acyl-carrier-protein] dehydratase (n-C8:0) (3HAD80), EC 4.2.1.59
   (R)-3-Hydroxyoctanoyl-[acyl-carrier protein] -> Water + trans-Oct-2-enoyl-[acyl-carrier protein]  (cytosol)

72. enoyl-[acyl-carrier-protein] reductase (NADH) (n-C8:0) (EAR80x), EC 1.3.1.9
   proton + Nicotinamide adenine dinucleotide - reduced + trans-Oct-2-enoyl-[acyl-carrier protein] -> Nicotinamide adenine dinucleotide + Octanoyl-ACP (n-C8:0ACP)  (cytosol)

73. 3-oxoacyl-[acyl-carrier-protein] synthase (n-C10:0) (3OAS100), EC 2.3.1.41
   proton + Malonyl-[acyl-carrier protein] + Octanoyl-ACP (n-C8:0ACP) -> 3-Oxodecanoyl-[acyl-carrier protein] + acyl carrier protein + Carbon dioxide  (cytosol)
   Genes: CN18_RS04930 and CN18_RS04955

74. 3-oxoacyl-[acyl-carrier-protein] reductase (n-C10:0) (3OAR100), EC 1.1.1.100
   3-Oxodecanoyl-[acyl-carrier protein] + proton + Nicotinamide adenine dinucleotide phosphate - reduced <-> (R)-3-Hydroxydecanoyl-[acyl-carrier protein] + Nicotinamide adenine dinucleotide phosphate  (cytosol)
   Genes: CN18_RS04950

75. 3-hydroxyacyl-[acyl-carrier-protein] dehydratase (n-C10:0) (3HAD100), EC 4.2.1.59
   (R)-3-Hydroxydecanoyl-[acyl-carrier protein] -> Water + trans-Dec-2-enoyl-[acyl-carrier protein]  (cytosol)

76. enoyl-[acyl-carrier-protein] reductase (NADH) (n-C10:0) (EAR100x), EC 1.3.1.9
   proton + Nicotinamide adenine dinucleotide - reduced + trans-Dec-2-enoyl-[acyl-carrier protein] -> Decanoyl-ACP (n-C10:0ACP) + Nicotinamide adenine dinucleotide  (cytosol)

77. 3-oxoacyl-[acyl-carrier-protein] synthase (n-C12:0) (3OAS120), EC 2.3.1.41
   Decanoyl-ACP (n-C10:0ACP) + proton + Malonyl-[acyl-carrier protein] -> 3-Oxododecanoyl-[acyl-carrier protein] + acyl carrier protein + Carbon dioxide  (cytosol)
   Genes: CN18_RS04930 and CN18_RS04955

78. 3-oxoacyl-[acyl-carrier-protein] reductase (n-C12:0) (3OAR120), EC 1.1.1.100
   3-Oxododecanoyl-[acyl-carrier protein] + proton + Nicotinamide adenine dinucleotide phosphate - reduced <-> (R)-3-Hydroxydodecanoyl-[acyl-carrier protein] + Nicotinamide adenine dinucleotide phosphate  (cytosol)
   Genes: CN18_RS04950

79. 3-hydroxyacyl-[acyl-carrier-protein] dehydratase (n-C12:0) (3HAD120), EC 4.2.1.59
   (R)-3-Hydroxydodecanoyl-[acyl-carrier protein] -> Water + trans-Dodec-2-enoyl-[acyl-carrier protein]  (cytosol)

80. enoyl-[acyl-carrier-protein] reductase (NADH) (n-C12:0) (EAR120x), EC 1.3.1.9
   proton + Nicotinamide adenine dinucleotide - reduced + trans-Dodec-2-enoyl-[acyl-carrier protein] -> Dodecanoyl-ACP (n-C12:0ACP) + Nicotinamide adenine dinucleotide  (cytosol)

81. 3-oxoacyl-[acyl-carrier-protein] synthase (n-C14:0) (3OAS140), EC 2.3.1.41
   Dodecanoyl-ACP (n-C12:0ACP) + proton + Malonyl-[acyl-carrier protein] -> 3-Oxotetradecanoyl-[acyl-carrier protein] + acyl carrier protein + Carbon dioxide  (cytosol)
   Genes: CN18_RS04955 and CN18_RS04930

82. 3-oxoacyl-[acyl-carrier-protein] reductase (n-C14:0) (3OAR140), EC 1.1.1.100
   3-Oxotetradecanoyl-[acyl-carrier protein] + proton + Nicotinamide adenine dinucleotide phosphate - reduced <-> (R)-3-Hydroxytetradecanoyl-[acyl-carrier protein] + Nicotinamide adenine dinucleotide phosphate  (cytosol)
   Genes: CN18_RS04950

83. 3-hydroxyacyl-[acyl-carrier-protein] dehydratase (n-C14:0) (3HAD140), EC 4.2.1.59
   (R)-3-Hydroxytetradecanoyl-[acyl-carrier protein] -> Water + trans-Tetradec-2-enoyl-[acyl-carrier protein]  (cytosol)

84. enoyl-[acyl-carrier-protein] reductase (NADH) (n-C14:0) (EAR140x), EC 1.3.1.9
   proton + Nicotinamide adenine dinucleotide - reduced + trans-Tetradec-2-enoyl-[acyl-carrier protein] -> Myristoyl-ACP (n-C14:0ACP) + Nicotinamide adenine dinucleotide  (cytosol)

85. 3-oxoacyl-[acyl-carrier-protein] synthase (n-C16:0) (3OAS160), EC 2.3.1.41
   proton + Malonyl-[acyl-carrier protein] + Myristoyl-ACP (n-C14:0ACP) -> 3-Oxohexadecanoyl-[acyl-carrier protein] + acyl carrier protein + Carbon dioxide  (cytosol)
   Genes: CN18_RS04930 and CN18_RS04955

86. 3-oxoacyl-[acyl-carrier-protein] reductase (n-C16:0) (3OAR160), EC 1.1.1.100
   3-Oxohexadecanoyl-[acyl-carrier protein] + proton + Nicotinamide adenine dinucleotide phosphate - reduced <-> R-3-hydroxypalmitoyl-[acyl-carrier protein] + Nicotinamide adenine dinucleotide phosphate  (cytosol)
   Genes: CN18_RS04950

87. 3-hydroxyacyl-[acyl-carrier-protein] dehydratase (n-C16:0) (3HAD160), EC 4.2.1.59
   R-3-hydroxypalmitoyl-[acyl-carrier protein] -> Water + trans-Hexadec-2-enoyl-[acyl-carrier protein]  (cytosol)

88. enoyl-[acyl-carrier-protein] reductase (NADH) (n-C16:0) (EAR160x), EC 1.3.1.9
   proton + Nicotinamide adenine dinucleotide - reduced + trans-Hexadec-2-enoyl-[acyl-carrier protein] -> Nicotinamide adenine dinucleotide + Palmitoyl-ACP (n-C16:0ACP)  (cytosol)

89. 3-oxoacyl-[acyl-carrier-protein] synthase (n-C18:0) (3OAS180), EC 2.3.1.41
   proton + Malonyl-[acyl-carrier protein] + Palmitoyl-ACP (n-C16:0ACP) -> 3-Oxooctadecanoyl-[acyl-carrier protein] + acyl carrier protein + Carbon dioxide  (cytosol)
   Genes: CN18_RS04930 and CN18_RS04955

90. 3-oxoacyl-[acyl-carrier-protein] reductase (n-C18:0) (3OAR180), EC 1.1.1.100
   3-Oxooctadecanoyl-[acyl-carrier protein] + proton + Nicotinamide adenine dinucleotide phosphate - reduced <-> (R)-3-Hydroxyoctadecanoyl-[acyl-carrier protein] + Nicotinamide adenine dinucleotide phosphate  (cytosol)
   Genes: CN18_RS04950

91. 3-hydroxyacyl-[acyl-carrier-protein] dehydratase (n-C18:0) (3HAD180), EC 4.2.1.59
   (R)-3-Hydroxyoctadecanoyl-[acyl-carrier protein] -> Water + trans-octadec-2-enoyl-[acyl-carrier protein]  (cytosol)

92. enoyl-[acyl-carrier-protein] reductase (NADH) (n-C18:0) (EAR180x), EC 1.3.1.9
   proton + Nicotinamide adenine dinucleotide - reduced + trans-octadec-2-enoyl-[acyl-carrier protein] -> Nicotinamide adenine dinucleotide + Octadecanoyl-ACP (n-C18:0ACP)  (cytosol)